Phycisphaera-mikurensis (paromita98/RECONSTRUCTION-OF-GENOME-SCALE-METABOLIC-MODEL): linamarin degradation
Organism: Phycisphaera mikurensis
15 reactions and 1 gene.

reaction | equation | compartment | EC | gene rule | PMID
rxn00020_c0: cellobiose glucohydrolase | H2O + CELB → 2 beta-D-Glucose | cytosol | 3.2.1.21 | NC_017080_1_2783869_2785215 | -
rxn00222_c0: cellobiose glucohydrolase | H2O + CELB → 2 D-Glucose | cytosol | 3.2.1.21 | NC_017080_1_2783869_2785215 | -
rxn09978_c0: beta-glucosidase (methyl-alpha-D-glucoside) | H2O + alpha-Methyl-D-glucoside ⇌ D-Glucose + Methanol | cytosol | 3.2.1.21 | NC_017080_1_2783869_2785215 | -
rxn09979_c0: beta-glucosidase | H2O + beta-Methylglucoside ⇌ D-Glucose + Methanol | cytosol | 3.2.1.21 | NC_017080_1_2783869_2785215 | -
rxn03402_c0: beta-D-Glucosyl-2-coumarinate glucohydrolase | H2O + beta-D-Glucosyl-2-coumarinate → D-Glucose + 2-Coumarinate | cytosol | 3.2.1.21 | NC_017080_1_2783869_2785215 | -
rxn06403_c0: D-Glucoside glucohydrolase | H2O + D-Glucoside → D-Glucose + ROH | cytosol | 3.2.1.21 | NC_017080_1_2783869_2785215 | -
rxn06823_c0: Cyanoglycoside glucohydrolase | H2O + Cyanoglycoside → D-Glucose + Cyanohydrin | cytosol | 3.2.1.21 | NC_017080_1_2783869_2785215 | -
rxn15007_c0: cellobiose glucohydrolase | H2O + beta-Cellobiose → 2 beta-D-Glucose | cytosol | 3.2.1.21 | NC_017080_1_2783869_2785215 | -
rxn15033_c0: cellobiose glucohydrolase | H2O + alpha-Cellobiose → 2 ALPHA-D-GLUCOSE | cytosol | 3.2.1.21 | NC_017080_1_2783869_2785215 | -
rxn15501_c0: Cyanoglycoside glucohydrolase | H2O + Cyanoglycoside → beta-D-Glucose + Cyanohydrin | cytosol | 3.2.1.21 | NC_017080_1_2783869_2785215 | -
rxn15502_c0: Cyanoglycoside glucohydrolase | H2O + Cyanoglycoside → Cyanohydrin + ALPHA-D-GLUCOSE | cytosol | 3.2.1.21 | NC_017080_1_2783869_2785215 | -
rxn15505_c0: beta-D-Glucosyl-2-coumarinate glucohydrolase | H2O + beta-D-Glucosyl-2-coumarinate → beta-D-Glucose + 2-Coumarinate | cytosol | 3.2.1.21 | NC_017080_1_2783869_2785215 | -
rxn15506_c0: beta-D-Glucosyl-2-coumarinate glucohydrolase | H2O + beta-D-Glucosyl-2-coumarinate → 2-Coumarinate + ALPHA-D-GLUCOSE | cytosol | 3.2.1.21 | NC_017080_1_2783869_2785215 | -
rxn15575_c0: 1,4-beta-D-Glucan glucohydrolase | H2O + Cellulose → beta-D-Glucose | cytosol | 3.2.1.21 | NC_017080_1_2783869_2785215 | -
rxn90112_c0: Extracellular cellulose degradation | 499 H2O + Cellulose-e0 → 500 D-Glucose | extracellular space | 3.2.1.21 | NC_017080_1_2783869_2785215 | -